Cardiolipin Biosynthesis CL(i-12:0/i-13:0/i-21:0/i-17:0) (SMP0051667, PW052575)

Organism: Homo sapiens
Category: Disease

Summary:
Cardiolipin (CL) is an important component of the inner mitochondrial membrane where it constitutes about 20% of the total lipid composition. It is essential for the optimal function of numerous enzymes that are involved in mitochondrial energy metabolism. (Wikipedia) Cardiolipin biosynthesis occurs mainly in the mitochondria, but there also exists an alternative synthesis route for CDP-diacylglycerol that takes place in the endoplasmic reticulum. This second route may supplement this pathway. All membrane-localized enzymes are coloured dark green in the image. First, dihydroxyacetone phosphate (or glycerone phosphate) from glycolysis is used by the cytosolic enzyme glycerol-3-phosphate dehydrogenase [NAD(+)] to synthesize sn-glycerol 3-phosphate. Second, the mitochondrial outer membrane enzyme glycerol-3-phosphate acyltransferase esterifies an acyl-group to the sn-1 position of sn-glycerol 3-phosphate to form 1-acyl-sn-glycerol 3-phosphate (lysophosphatidic acid or LPA). Third, the enzyme 1-acyl-sn-glycerol-3-phosphate acyltransferase converts LPA into phosphatidic acid (PA or 1,2-diacyl-sn-glycerol 3-phosphate) by esterifying an acyl-group to the sn-2 position of the glycerol backbone. PA is then transferred to the inner mitochondrial membrane to continue cardiolipin synthesis. Fourth, magnesium-dependent phosphatidate cytidylyltransferase catalyzes the conversion of PA into CDP-diacylglycerol. Fifth, CDP-diacylglycerol--glycerol-3-phosphate 3-phosphatidyltransferase synthesizes phosphatidylglycerophosphate (PGP). Sixth, phosphatidylglycerophosphatase and protein-tyrosine phosphatase dephosphorylates PGP to form phosphatidylglycerol (PG). Last, cardiolipin synthase catalyzes the synthesis of cardiolipin by transferring a phosphatidyl group from a second CDP-diacylglycerol to PG. It requires a divalent metal cation cofactor. Newly synthesized cardiolipins undergo remodeling, a process carried out by the enzyme tafazzin. A mutated tafazzin gene disrupts this post-synthetic remodeling and causes Barth syndrome (BTHS), an X-linked human disease (PMID: 16973164). BTHS patients seem to lack acyl specificity and consequently, many potential cardiolipin species can exist (PMID: 16226238).

Reactions and transport:
1. NADH + Dihydroxyacetone phosphate + Hydrogen Ion => NAD + Glycerol 3-phosphate; catalysed by Glycerol-3-phosphate dehydrogenase [NAD(+)], cytoplasmic (GPD1)
2. Isododecanoyl-CoA + Glycerol 3-phosphate => Coenzyme A + LPA(i-12:0/0:0); catalysed by Glycerol-3-phosphate acyltransferase 1, mitochondrial (GPAM)
3. LPA(i-12:0/0:0) + Isotridecanoyl-CoA => PA(i-12:0/i-13:0) + Coenzyme A; catalysed by 1-acyl-sn-glycerol-3-phosphate acyltransferase epsilon (AGPAT5)
4. PA(i-12:0/i-13:0) + Cytidine triphosphate => Pyrophosphate + CDP-DG(i-12:0/i-13:0); catalysed by Phosphatidate cytidylyltransferase 2 (CDS2); EC 2.7.7.41
5. CDP-DG(i-12:0/i-13:0) + Glycerol 3-phosphate => Cytidine monophosphate + PGP(i-12:0/i-13:0); catalysed by CDP-diacylglycerol--glycerol-3-phosphate 3-phosphatidyltransferase, mitochondrial (PGS1); EC 2.7.8.5
6. Water + PGP(i-12:0/i-13:0) => PG(i-12:0/i-13:0) + Phosphate; catalysed by Phosphatidylglycerophosphatase and protein-tyrosine phosphatase 1 (PTPMT1)
7. PG(i-12:0/i-13:0) + CDP-DG(i-21:0/i-17:0) => Cytidine monophosphate + CL(i-12:0/i-13:0/i-21:0/i-17:0); catalysed by Cardiolipin synthase (CRLS1)

Linked pathways:
Glycolysis via Dihydroxyacetone phosphate

Proteins:
Phosphatidate cytidylyltransferase 2 (CDS2, O95674); Cardiolipin synthase (CRLS1, Q9UJA2); CDP-diacylglycerol--glycerol-3-phosphate 3-phosphatidyltransferase, mitochondrial (PGS1, Q32NB8); Glycerol-3-phosphate acyltransferase 1, mitochondrial (GPAM, Q9HCL2); Glycerol-3-phosphate dehydrogenase [NAD(+)], cytoplasmic (GPD1, P21695); Phosphatidylglycerophosphatase and protein-tyrosine phosphatase 1 (PTPMT1, Q8WUK0); 1-acyl-sn-glycerol-3-phosphate acyltransferase epsilon (AGPAT5, Q9NUQ2)

Metabolites:
CDP-DG(i-12:0/i-13:0); CDP-DG(i-21:0/i-17:0); CL(i-12:0/i-13:0/i-21:0/i-17:0); Coenzyme A; Cytidine monophosphate; Cytidine triphosphate; Dihydroxyacetone phosphate; Glycerol 3-phosphate; Hydrogen Ion; Isododecanoyl-CoA; Isotridecanoyl-CoA; LPA(i-12:0/0:0); NAD; NADH; PA(i-12:0/i-13:0); PG(i-12:0/i-13:0); PGP(i-12:0/i-13:0); Phosphate; Pyrophosphate; Water

References:
PMID 16678169, PMID 21173190, PMID 22409430, PMID 18238778, PMID 16460752, PMID 24549054, PMID 7772607, PMID 14702039, PMID 17974005